One subsystem of AGORA2 Lactobacillus paracasei Zhang, a genome-scale metabolic model of Lactobacillus paracasei Zhang, version 2.01: 4 reactions and 7 genes.
Reactions are grouped by the subsystem they have in other AGORA2 strains.

1. 4-oxalocrotonate tautomerase, EC 5.3.2.6
   2-Hydroxymuconate ⇌ 4-Oxalocrotonate  (cytoplasm)
   Genes: WP_003565643.1 or LCAZH_RS07160

2. 4-Oxalocrotonate decarboxylase
   H2O + H+ + 4-Oxalocrotonate ⇌ 4-Hydroxy-2-oxopentanoate + CO2  (cytoplasm)
   Genes: WP_003568058.1

3. 4-carboxymuconolactone decarboxylase, EC 4.1.1.44
   2-Carboxy-2,5-dihydro-5-oxofuran-2-acetate + H+ → 5-Oxo-4,5-dihydrofuran-2-acetate + CO2  (cytoplasm)
   Genes: LCAZH_RS05820 or WP_003565067.1 or LCAZH_RS05825 or WP_013245335.1

4. 4-hydroxy-3-polyprenylbenzoate carboxy-lyase
   2-Polyprenylphenol + CO2 ⇌ 4-Hydroxy-3-polyprenylbenzoate + H+  (cytoplasm)
   Genes: WP_003568058.1

Genes: WP_003565643.1, LCAZH_RS07160, LCAZH_RS05820, WP_003565067.1, LCAZH_RS05825, WP_013245335.1, WP_003568058.1

Subsystem: Benzoate degradation